N10-formyl-tetrahydrofolate biosynthesis in an organism or community that the file does not name
Subsystem of SRR22360833_bin.26 (ParkinsonLab/Chicken_microbiome), a genome-scale metabolic model of an organism or community that the file does not name. It holds 4 reactions and 2 genes.
The model file names no subsystems; reactions are grouped by the subsystem or pathway that their identifiers have in BiGG, VMH, KEGG or MetaCyc, so a group may be only a fragment of its pathway.

1. 5,10-methylenetetrahydrofolate:NADP+ oxidoreductase, EC 1.5.1.5
   NADP + 5-10-Methylenetetrahydrofolate ⇌ NADPH + 5-10-Methenyltetrahydrofolate  (cytosol)
   Genes: k141_200954_46482_47180
   KEGG R01220; MetaNetX MNXR101749

2. 5,10-Methenyltetrahydrofolate 5-hydrolase(decyclizing), EC 3.5.4.9
   H2O + 5-10-Methenyltetrahydrofolate ⇌ H+ + 10-Formyltetrahydrofolate  (cytosol)
   Genes: k141_200954_46482_47180
   KEGG R01655; MetaNetX MNXR101748

3. 5,10-Methylenetetrahydrofolate:glycine hydroxymethyltransferase, EC 2.1.2.1
   H2O + Glycine + 5-10-Methylenetetrahydrofolate ⇌ L-Serine + Tetrahydrofolate  (cytosol)
   Genes: k141_200954_46276_45065
   KEGG R00945; MetaNetX MNXR100142

4. 5,10-methylenetetrahydromethanopterin:glycine hydroxymethyltransferase, EC 2.1.2.1
   L-Serine + H4MPT → H2O + Glycine + 5,10-Methylenetetrahydromethanopterin  (cytosol)
   Genes: k141_200954_46276_45065 Closed in the default model.